output_orthofinder_from_sf301 (PaulineGHG/aucomana): L-methionine biosynthesis I
Organism: an organism or community that the file does not name
3 reactions and 3 genes.

- 5-methyltetrahydropteroyl tri-L-glutamate + L-homocysteine => tetrahydropteroyl tri-L-glutamate + L-methionine in the cytosol. tetrahydropteroyltriglutamate methyltransferase, encoded by c4751.
- L-homocysteine + a 5-methyltetrahydrofolate => L-methionine + a tetrahydrofolate in the cytosol. regulator for metE and metH, encoded by c4750.
- O-succinyl-L-homoserine + L-cysteine <=> L-cystathionine + H+ + succinate in the cytosol. cystathionine gamma-synthase, encoded by c4892.

Genes: c4751, c4750, c4892